Retinol metabolism in Ligilactobacillus salivarius UCC118
Subsystem of Lactobacillus salivarius UCC118 (Tjmoutinho/Lactobacillus), a genome-scale metabolic model of Ligilactobacillus salivarius UCC118. It holds 4 reactions and 4 genes.
The model file names no subsystems; reactions are grouped by the subsystem or pathway that their identifiers have in BiGG, VMH, KEGG or MetaCyc, so a group may be only a fragment of its pathway.

- Palmitoyl-CoA + Retinol ⇌ CoA + Retinol palmitate in the cytosol. Palmitoyl-CoA:retinol O-acyltransferase (EC 2.3.1.76), encoded by 362948_._14_._peg_._1225.
- Retinol + Acyl-CoA ⇌ CoA + H+ + Retinyl ester in the cytosol. Acyl-CoA:retinol O-acyltransferase (EC 2.3.1.76), encoded by 362948_._14_._peg_._1225.
- NAD + Retinol ⇌ NADH + H+ + Retinal in the cytosol. Retinol:NAD+ oxidoreductase (EC 1.1.1.1, 1.1.1.105), encoded by 362948_._14_._peg_._1483 or 362948_._14_._peg_._1853 or 362948_._14_._peg_._2027.
- Palmitoyl-CoA + 11-cis-Retinol ⇌ CoA + 11-cis-Retinyl palmitate in the cytosol. Palmitoyl-CoA:retinol O-acyltransferase (EC 2.3.1.76), encoded by 362948_._14_._peg_._1225.

Genes: 362948_._14_._peg_._1225, 362948_._14_._peg_._1483, 362948_._14_._peg_._1853, 362948_._14_._peg_._2027